One subsystem of KBase model GCF_000012325.1, a genome-scale metabolic model of Colwellia psychrerythraea 34H: 11 reactions and 9 genes.
The model file names no subsystems; reactions are grouped by the subsystem or pathway that their identifiers have in BiGG, VMH, KEGG or MetaCyc, so a group may be only a fragment of its pathway.

reaction | equation | compartment | EC | gene rule | PMID
ATP:pantothenate 4'-phosphotransferase | ATP + PAN <=> ADP + H+ + 4-phosphopantothenate | cytosol | 2.7.1.33 | CPS_RS21330 | -
(R)-4'-Phosphopantothenate:L-cysteine ligase | CTP + L-Cysteine + 4-phosphopantothenate => PPi + CMP + 2 H+ + (R)-4'-Phosphopantothenoyl-L-cysteine | cytosol | 6.3.2.5 | CPS_RS00840 | -
N-[(R)-4'-Phosphopantothenoyl]-L-cysteine carboxy-lyase | H+ + (R)-4'-Phosphopantothenoyl-L-cysteine => CO2 + Phosphopantetheine | cytosol | 4.1.1.36 | CPS_RS00840 | -
ATP:pantetheine-4'-phosphate adenylyltransferase | ATP + Phosphopantetheine <=> PPi + Dephospho-CoA | cytosol | 2.7.7.3 | CPS_RS00980 | -
ATP:dephospho-CoA 3'-phosphotransferase | ATP + Dephospho-CoA => ADP + CoA + H+ | cytosol | 2.7.1.24 | CPS_RS19945 | -
(R)-4'-Phosphopantothenate:L-cysteine ligase | ATP + L-Cysteine + 4-phosphopantothenate => PPi + AMP + 2 H+ + (R)-4'-Phosphopantothenoyl-L-cysteine | cytosol | 6.3.2.5, 6.3.2.51 | CPS_RS00840 | -
(R)-Pantoate:NADP+ 2-oxidoreductase | NADP + Pantoate <=> NADPH + H+ + 2-Dehydropantoate | cytosol | 1.1.1.169 | CPS_RS21785 or CPS_RS04890 | -
5,10-Methylenetetrahydrofolate:3-methyl-2-oxobutanoate hydroxymethyltransferase | H2O + 3-Methyl-2-oxobutanoate + 5-10-Methylenetetrahydrofolate <=> Tetrahydrofolate + 2-Dehydropantoate | cytosol | 2.1.2.11 | CPS_RS19295 | -
2,3-Dihydroxy-3-methylbutanoate:NADP+ oxidoreductase (isomerizing) | NADPH + H+ + ALCTT <=> NADP + 2,3-Dihydroxy-isovalerate | cytosol | 1.1.1.86 | CPS_RS21785 | -
2,3-Dihydroxy-3-methylbutanoate hydro-lyase | 2,3-Dihydroxy-isovalerate => H2O + 3-Methyl-2-oxobutanoate | cytosol | 4.2.1.9 | CPS_RS09225 and CPS_RS21815 | -
CoA:apo-[acyl-carrier-protein] pantetheinephosphotransferase | CoA + apo-ACP => Adenosine 3-5-bisphosphate + ACP | cytosol | 2.7.8.-, 2.7.8.7 | - | -

Subsystem: Pantothenate and CoA biosynthesis